EMBL GEMs Campylobacter hominis ATCC BAA 381: Transport, extracellular
Organism: Campylobacter hominis ATCC BAA 381
25 reactions and 11 genes.
The model file names no subsystems; reactions are grouped by the subsystem or pathway that their identifiers have in BiGG, VMH, KEGG or MetaCyc, so a group may be only a fragment of its pathway.

1. Acetaldehyde reversible transport
   Acetaldehyde [extracellular space] <-> Acetaldehyde [cytosol]
   Genes: none (spontaneous)

2. L-asparate transport via proton symport (3 H)
   L-Aspartate [extracellular space] + 3 H+ [extracellular space] -> L-Aspartate [cytosol] + 3 H+ [cytosol]
   Genes: WP_012109028.1

3. Benzoate transport (diffusion)
   Benzoate [extracellular space] <-> Benzoate [cytosol]
   Genes: none (spontaneous)

4. Choline transport via proton symport
   Choline [extracellular space] + H+ [extracellular space] <-> Choline [cytosol] + H+ [cytosol]
   Genes: WP_012108112.1

5. CO2 transporter via diffusion
   CO2 [extracellular space] <-> CO2 [cytosol]
   Genes: none (spontaneous)

6. Fumarate transport via proton symport (3 H)
   Fumarate [extracellular space] + 3 H+ [extracellular space] -> Fumarate [cytosol] + 3 H+ [cytosol]
   Genes: WP_012109028.1

7. Guanine transport
   Guanine [extracellular space] <-> Guanine [cytosol]

8. H2O transport via diffusion
   H2O [extracellular space] <-> H2O [cytosol]
   Genes: none (spontaneous)

9. H2St
   Hydrogen sulfide [extracellular space] <-> Hydrogen sulfide [cytosol]
   Genes: none (spontaneous)

10. Hypoxanthine transport
   Hypoxanthine [extracellular space] <-> Hypoxanthine [cytosol]

11. Potassium reversible transport  via proton symport
   H+ [extracellular space] + Potassium [extracellular space] -> H+ [cytosol] + Potassium [cytosol]
   Genes: WP_012108828.1

12. Malate transport via proton symport (3 H)
   3 H+ [extracellular space] + L-Malate [extracellular space] -> 3 H+ [cytosol] + L-Malate [cytosol]
   Genes: WP_012109028.1

13. Sodium proton antiporter  HNA is 11
   Sodium [cytosol] + H+ [extracellular space] -> H+ [cytosol] + Sodium [extracellular space]
   Genes: WP_012109227.1 or WP_012109385.1

14. Sodium proton antiporter (H:NA is 1.5)
   2 Sodium [cytosol] + 3 H+ [extracellular space] -> 3 H+ [cytosol] + 2 Sodium [extracellular space]
   Genes: WP_012109576.1

15. Ammonia reversible transport
   Ammonium [extracellular space] <-> Ammonium [cytosol]
   Genes: none (spontaneous)

16. Nmntp
   H+ [extracellular space] + NMN [extracellular space] -> H+ [cytosol] + NMN [cytosol]

17. O2 transport  diffusion
   O2 [extracellular space] <-> O2 [cytosol]
   Genes: none (spontaneous)

18. Phosphate reversible transport via symport
   H+ [extracellular space] + Phosphate [extracellular space] <-> H+ [cytosol] + Phosphate [cytosol]
   Genes: WP_041570604.1

19. Na+/Proline-L symporter
   Sodium [extracellular space] + L-Proline [extracellular space] -> Sodium [cytosol] + L-Proline [cytosol]
   Genes: WP_012108569.1 or WP_012109550.1

20. L-serine via sodium symport
   Sodium [extracellular space] + L-Serine [extracellular space] -> Sodium [cytosol] + L-Serine [cytosol]
   Genes: WP_012108959.1

21. Spermidine transport out via proton antiport
   Spermidine [cytosol] + H+ [extracellular space] -> H+ [cytosol] + Spermidine [extracellular space]

22. Succintate transport via proton symport (3 H)
   3 H+ [extracellular space] + Succinate [extracellular space] -> 3 H+ [cytosol] + Succinate [cytosol]
   Genes: WP_012109028.1

23. Succinate transport via proton symport
   H+ [extracellular space] + Succinate [extracellular space] <-> H+ [cytosol] + Succinate [cytosol]
   Genes: WP_012109392.1

24. L-threonine  via sodium symport
   Sodium [extracellular space] + L-Threonine [extracellular space] -> Sodium [cytosol] + L-Threonine [cytosol]
   Genes: WP_012108959.1

25. Xanthine reversible transport
   Xanthine [extracellular space] <-> Xanthine [cytosol]